One subsystem of AGORA 1.03 Prevotella nigrescens ATCC 33563, a genome-scale metabolic model of Prevotella nigrescens ATCC 33563: 5 reactions and 4 genes.

reaction | equation | compartment | EC | gene rule | PMID
Alanine Racemase | L-alanine <-> D-alanine | cytosol | 5.1.1.1 | - | -
D-alanine--D-alanine ligase (EC 6.3.2.4) | 2 D-alanine + ATP -> ADP + D-Alanyl-D-alanine + proton + hydrogenphosphate | cytosol | - | unknown gene | -
L-Asparagine Amidohydrolase / Cyanoamino Acid Metabolism / Nitrogen Metabolism Ec:3.5.1.1 Ec:3.5.1.38 | L-asparagine + Water -> L-aspartate(1-) + Ammonium | cytosol | - | 997352.4.peg.1691 or 997352.4.peg.230 | -
L-aspartase | L-aspartate(1-) -> Fumarate + Ammonium | cytosol | 4.3.1.1 | 997352.4.peg.574 | -
Aspartate Transaminase | 2-Oxoglutarate + L-aspartate(1-) <-> L-glutamate(1-) + Oxaloacetate | cytosol | 2.6.1.1 | 997352.4.peg.663 | -

Subsystem: Alanine and aspartate metabolism